One subsystem of SRR9206035.asm1 (Gibbons-Lab/2021_microbiome_course_data), a genome-scale metabolic model of an organism or community that the file does not name: 8 reactions and 12 genes.
The model file names no subsystems; reactions are grouped by the subsystem or pathway that their identifiers have in BiGG, VMH, KEGG or MetaCyc, so a group may be only a fragment of its pathway.

1. 1,3-propanediol dehydrogenase, EC 1.1.1.202
   3-Hydroxypropanal + H+ + NADH <=> 1,3-Propanediol + NAD+  (cytosol)
   Genes: k141_32_213
   Rhea 23188, 23189; KEGG R03119; MetaNetX MNXR94691

2. Glycerol-3-phosphate dehydrogenase (FAD), EC 1.1.5.3, 1.1.99.5
   FAD + Glycerol 3-phosphate <=> Dihydroxyacetone phosphate + FADH2  (cytosol)
   Genes: k141_33_157
   Rhea 31283, 31284; KEGG R00848; MetaNetX MNXR99875

3. Isobutyryl-CoA mutase, EC 5.4.99.13
   Butanoyl-CoA <=> Isobutyryl-CoA  (cytosol)
   Genes: k141_33_55
   Rhea 13141, 13142; KEGG R01181; MetaNetX MNXR100777

4. Inositol 2-dehydrogenase, EC 1.1.1.18
   Myo-Inositol + NAD+ => 2-Inosose + H+ + NADH  (cytosol)
   Genes: k141_22_79 or k141_25_84 or k141_25_86
   Rhea 16949, 16950; KEGG R01183; MetaNetX MNXR100842

5. 3-oxoacid CoA-transferase (Succinyl-CoA: acetoacetate), EC 2.8.3.5
   Acetoacetate + Succinyl-CoA <=> Acetoacetyl-CoA + Succinate  (cytosol)
   Genes: k141_29_4 or k141_49_154
   Rhea 25480, 25481; KEGG R00410; MetaNetX MNXR102148

6. Fumarate reductase / succinate dehydrogenase (irreversible) (periplasmic, membrane potential dissipating)
   2 H+ [periplasm] + Menaquinone 8 [cytosol] + Succinate [cytosol] => Fumarate [cytosol] + 2 H+ [cytosol] + Menaquinol 8 [cytosol]
   Genes: k141_22_104 and k141_22_105 and k141_22_106
   MetaNetX MNXR99638

7. Pyruvate,phosphate dikinase., EC 2.7.9.1
   ATP + Phosphate + Pyruvate => AMP + H+ + Phosphoenolpyruvate + Diphosphate  (cytosol)
   Genes: k141_10_2
   Rhea 10756, 10757; KEGG R00206; MetaNetX MNXR103107

8. Vinylacetyl-CoA Delta-isomerase, EC 5.3.3.3
   Vinylacetyl-CoA <=> Crotonoyl-CoA  (cytosol)
   Rhea 10572, 10573; KEGG R03031; MetaNetX MNXR105181

Genes: k141_32_213, k141_22_104, k141_22_105, k141_22_106, k141_33_157, k141_33_55, k141_22_79, k141_25_84, k141_25_86, k141_29_4, k141_49_154, k141_10_2

Subsystem: Central Metabolism